NAD Metabolism in an organism or community that the file does not name
Subsystem of SRR9275499.asm1 (Gibbons-Lab/2021_microbiome_course_data), a genome-scale metabolic model of an organism or community that the file does not name. It holds 3 reactions and 2 genes.
The model file names no subsystems; reactions are grouped by the subsystem or pathway that their identifiers have in BiGG, VMH, KEGG or MetaCyc, so a group may be only a fragment of its pathway.

reaction | equation | compartment | EC | gene rule | PMID
DNADDP: Deamino-NAD+ nucleotidohydrolase | Deamino-NAD+ + H2O -> AMP + 2 H+ + Nicotinate D-ribonucleotide | cytosol | 3.6.1.22, 3.6.1.9 | k141_53_17 | -
NADS2: Nicotinate-mononucleotide adenylyltransferase | ATP + Deamino-NAD+ + L-Glutamine + H2O -> AMP + L-Glutamate + H+ + NAD+ + Diphosphate | cytosol | 6.3.5.1 | k141_54_60 | -
NMNS: NMN synthetase | H+ + Nicotinamide + 5-Phospho-alpha-D-ribose 1-diphosphate -> NMN + Diphosphate | cytosol | 2.4.2.12 | - | -

Genes: k141_53_17, k141_54_60